Lactobacillus dextrinicus DSM 20335 (Tjmoutinho/Lactobacillus): Drug metabolism - cytochrome P450
Organism: Lapidilactobacillus dextrinicus DSM 20335
3 reactions and 2 genes.
The model file names no subsystems; reactions are grouped by the subsystem or pathway that their identifiers have in BiGG, VMH, KEGG or MetaCyc, so a group may be only a fragment of its pathway.

reaction | equation | compartment | EC | gene rule | PMID
4-hydroxy-5-phenyltetrahydro-1,3-oxazin-2-one:NAD+ oxidoreductase | NAD + 4-Hydroxy-5-phenyltetrahydro-1,3-oxazin-2-one <-> NADH + H+ + 5-Phenyl-1,3-oxazinane-2,4-dione | cytosol | 1.1.1.1 | 1423738_._3_._peg_._1276 or 1423738_._3_._peg_._88 | -
alcophosphamide:NAD+ oxidoreductase | NADH + H+ + Aldophosphamide <-> NAD + Alcophosphamide | cytosol | 1.1.1.1 | 1423738_._3_._peg_._1276 or 1423738_._3_._peg_._88 | -
2-phenyl-1,3-propanediol monocarbamate:NAD+ oxidoreductase | NAD + 2-Phenyl-1,3-propanediol monocarbamate <-> NADH + H+ + 3-Carbamoyl-2-phenylpropionaldehyde | cytosol | 1.1.1.1 | 1423738_._3_._peg_._1276 or 1423738_._3_._peg_._88 | -